# Biosynthesis of cofactors - Corynebacterium pseudotuberculosis Ft_2193/67
KEGG pathway cpsf01240
Organism: Corynebacterium pseudotuberculosis Ft_2193/67 (Prokaryotes > Bacteria > Actinomycetota > Corynebacterium)
Genes are placed on KEGG's reference pathway by orthology. The organism may not use every step.
Class: Pathway map

Cobalamin biosynthesis, cobyrinate a,c-diamide => cobalamin (module M00122, complete in this genome)
Step 1: Cob(II)yrinate a,c diamide => Adenosyl cobyrinate a,c diamide. 2 ATP + 2 Cob(II)yrinate a,c diamide + [Reduced NADPH---hemoprotein reductase] <=> 2 Triphosphate + 2 Adenosyl cobyrinate a,c diamide + [Oxidized NADPH---hemoprotein reductase] (R12184, EC 2.5.1.17). Catalysed by cob(I)alamin adenosyltransferase: CPTC_01124; cob(I)alamin adenosyltransferase: CPTC_01863.
Step 2: Adenosyl cobyrinate a,c diamide => Adenosyl cobyrinate hexaamide. Adenosyl cobyrinate a,c diamide + 4 L-Glutamine + 4 ATP + 4 H2O <=> Adenosyl cobyrinate hexaamide + 4 L-Glutamate + 4 Orthophosphate + 4 ADP (R05225, EC 6.3.5.10). Catalysed by adenosylcobyric acid synthase: CPTC_01871.
Step 3: Adenosyl cobyrinate hexaamide => Adenosyl cobinamide. ATP + Adenosyl cobyrinate hexaamide + (R)-1-Aminopropan-2-ol <=> ADP + Orthophosphate + Adenosyl cobinamide (R07302, EC 6.3.1.10). Catalysed by adenosylcobinamide-phosphate synthase: CPTC_02086.
Step 4: Adenosyl cobinamide => Adenosyl cobinamide phosphate. Adenosyl cobinamide + ATP <=> Adenosyl cobinamide phosphate + ADP (R05221, EC 2.7.1.156). Catalysed by adenosylcobinamide kinase / adenosylcobinamide-phosphate guanylyltransferase: CPTC_02011. Alternatively: Adenosyl cobinamide + GTP <=> Adenosyl cobinamide phosphate + GDP (R06558, EC 2.7.1.156). Catalysed by adenosylcobinamide kinase / adenosylcobinamide-phosphate guanylyltransferase: CPTC_02011.
  Alternative to steps 3-4: Adenosyl cobyrinate hexaamide => Adenosyl cobinamide phosphate. Adenosyl cobyrinate hexaamide + D-1-Aminopropan-2-ol O-phosphate + ATP <=> Adenosyl cobinamide phosphate + ADP + Orthophosphate (R06529, EC 6.3.1.10). Catalysed by adenosylcobinamide-phosphate synthase: CPTC_02086.
Step 5: Adenosyl cobinamide phosphate => Adenosine-GDP-cobinamide. Adenosyl cobinamide phosphate + GTP <=> Adenosine-GDP-cobinamide + Diphosphate (R05222, EC 2.7.7.62). Catalysed by adenosylcobinamide kinase / adenosylcobinamide-phosphate guanylyltransferase: CPTC_02011.
Step 6: New starting compound: Dimethylbenzimidazole => N1-(5-Phospho-alpha-D-ribosyl)-5,6-dimethylbenzimidazole. Nicotinate D-ribonucleotide + Dimethylbenzimidazole <=> Nicotinate + N1-(5-Phospho-alpha-D-ribosyl)-5,6-dimethylbenzimidazole + H+ (R04148, EC 2.4.2.21). Catalysed by nicotinate-nucleotide--dimethylbenzimidazole phosphoribosyltransferase: CPTC_02013.
Step 7: N1-(5-Phospho-alpha-D-ribosyl)-5,6-dimethylbenzimidazole => alpha-Ribazole. N1-(5-Phospho-alpha-D-ribosyl)-5,6-dimethylbenzimidazole + H2O <=> alpha-Ribazole + Orthophosphate (R04594, EC 3.1.3.73). Catalysed by ribonuclease H / adenosylcobalamin/alpha-ribazole phosphatase: CPTC_02079.
Step 8: Adenosine-GDP-cobinamide + alpha-Ribazole => Cobamide coenzyme. Cobamide coenzyme + GMP <=> Adenosine-GDP-cobinamide + alpha-Ribazole (R05223, EC 2.7.8.26). Catalysed by adenosylcobinamide-GDP ribazoletransferase: CPTC_02014.

Heme biosynthesis, bacteria, glutamyl-tRNA => coproporphyrin III => heme (module M00926, complete in this genome)
Step 1: L-Glutamyl-tRNA(Glu) => (S)-4-Amino-5-oxopentanoate. L-Glutamyl-tRNA(Glu) + NADPH + H+ <=> (S)-4-Amino-5-oxopentanoate + tRNA(Glu) + NADP+ (R04109, EC 1.2.1.70). Catalysed by glutamyl-tRNA reductase: CPTC_00391.
Step 2: (S)-4-Amino-5-oxopentanoate => 5-Aminolevulinate. 5-Aminolevulinate <=> (S)-4-Amino-5-oxopentanoate (R02272, EC 5.4.3.8). Catalysed by glutamate-1-semialdehyde 2,1-aminomutase: CPTC_00382.
Step 3: 5-Aminolevulinate => Porphobilinogen. 2 5-Aminolevulinate <=> Porphobilinogen + 2 H2O (R00036, EC 4.2.1.24). Catalysed by porphobilinogen synthase: CPTC_00388.
Step 4: Porphobilinogen => Hydroxymethylbilane. 4 Porphobilinogen + H2O <=> Hydroxymethylbilane + 4 Ammonia (R00084, EC 2.5.1.61). Catalysed by hydroxymethylbilane synthase: CPTC_00390.
Step 5: Hydroxymethylbilane => Uroporphyrinogen III. Hydroxymethylbilane <=> Uroporphyrinogen III + H2O (R03165, EC 4.2.1.75). Catalysed by uroporphyrinogen III methyltransferase / synthase: CPTC_00389.
Step 6: Uroporphyrinogen III => Coproporphyrinogen III. Uroporphyrinogen III <=> Coproporphyrinogen III + 4 CO2 (R03197, EC 4.1.1.37). Catalysed by uroporphyrinogen decarboxylase: CPTC_00385.
Step 7: Coproporphyrinogen III => Coproporphyrin III. Coproporphyrinogen III + 3 Oxygen <=> Coproporphyrin III + 3 Hydrogen peroxide (R04178, EC 1.3.3.15). Catalysed by protoporphyrinogen/coproporphyrinogen III oxidase: CPTC_00384.
Step 8: Coproporphyrin III => Fe-coproporphyrin III. Fe-coproporphyrin III + 2 H+ <=> Coproporphyrin III + Fe2+ (R11329, EC 4.99.1.9). Catalysed by protoporphyrin/coproporphyrin ferrochelatase: CPTC_01638.
Step 9: Fe-coproporphyrin III => Heme. Fe-coproporphyrin III + 2 Hydrogen peroxide <=> Heme + 2 CO2 + 4 H2O (R11522, EC 1.3.98.5). Catalysed by hydrogen peroxide-dependent heme synthase: CPTC_01762.

Coenzyme A biosynthesis, pantothenate => CoA (module M00120, complete in this genome)
Step 1: Pantothenate => D-4'-Phosphopantothenate. ATP + Pantothenate <=> ADP + D-4'-Phosphopantothenate (R03018, EC 2.7.1.33). Catalysed by type I pantothenate kinase: CPTC_01273.
Step 2: D-4'-Phosphopantothenate => (R)-4'-Phosphopantothenoyl-L-cysteine. CTP + D-4'-Phosphopantothenate + L-Cysteine <=> CMP + Diphosphate + (R)-4'-Phosphopantothenoyl-L-cysteine (R04231, EC 6.3.2.5). Catalysed by phosphopantothenoylcysteine decarboxylase / phosphopantothenate---cysteine ligase: CPTC_01687.
Step 3: (R)-4'-Phosphopantothenoyl-L-cysteine => Pantetheine 4'-phosphate. (R)-4'-Phosphopantothenoyl-L-cysteine <=> Pantetheine 4'-phosphate + CO2 (R03269, EC 4.1.1.36). Catalysed by phosphopantothenoylcysteine decarboxylase / phosphopantothenate---cysteine ligase: CPTC_01687.
Step 4: Pantetheine 4'-phosphate => Dephospho-CoA. ATP + Pantetheine 4'-phosphate <=> Diphosphate + Dephospho-CoA (R03035, EC 2.7.7.3). Catalysed by pantetheine-phosphate adenylyltransferase: CPTC_01479.
Step 5: Dephospho-CoA => CoA. ATP + Dephospho-CoA <=> ADP + CoA (R00130, EC 2.7.1.24). Catalysed by dephospho-CoA kinase: CPTC_01491.

Biotin biosynthesis, pimeloyl-ACP/CoA => biotin (module M00123, complete in this genome)
Step 1: Pimeloyl-[acyl-carrier protein] => 8-Amino-7-oxononanoate. Pimeloyl-[acyl-carrier protein] + L-Alanine <=> 8-Amino-7-oxononanoate + Acyl-carrier protein + CO2 (R10124, EC 2.3.1.47). Catalysed by 8-amino-7-oxononanoate synthase: CPTC_01747.
Step 2: New starting compound: Pimeloyl-CoA => 8-Amino-7-oxononanoate. Pimeloyl-CoA + L-Alanine <=> 8-Amino-7-oxononanoate + CoA + CO2 (R03210, EC 2.3.1.47). Catalysed by 8-amino-7-oxononanoate synthase: CPTC_01747.
Step 3: 8-Amino-7-oxononanoate => 7,8-Diaminononanoate. S-Adenosyl-L-methionine + 8-Amino-7-oxononanoate <=> S-Adenosyl-4-methylthio-2-oxobutanoate + 7,8-Diaminononanoate (R03231, EC 2.6.1.62). Catalysed by adenosylmethionine---8-amino-7-oxononanoate aminotransferase: CPTC_01532.
Step 4: 7,8-Diaminononanoate => Dethiobiotin. ATP + 7,8-Diaminononanoate + CO2 <=> ADP + Orthophosphate + Dethiobiotin (R03182, EC 6.3.3.3). Catalysed by dethiobiotin synthetase: CPTC_01529, CPTC_01533.
Step 5: Dethiobiotin => Biotin. Dethiobiotin + Sulfur donor + 2 S-Adenosyl-L-methionine + 2 e- + 2 H+ <=> Biotin + 2 L-Methionine + 2 5'-Deoxyadenosine (R01078, EC 2.8.1.6). Catalysed by biotin synthase: CPTC_00609, CPTC_01463.

Adenine ribonucleotide biosynthesis, IMP => ADP,ATP (module M00049, complete in this genome)
Step 1: IMP => N6-(1,2-Dicarboxyethyl)-AMP. GTP + IMP + L-Aspartate <=> GDP + Orthophosphate + N6-(1,2-Dicarboxyethyl)-AMP (R01135, EC 6.3.4.4). Catalysed by adenylosuccinate synthase: CPTC_00966.
Step 2: N6-(1,2-Dicarboxyethyl)-AMP => AMP. N6-(1,2-Dicarboxyethyl)-AMP <=> Fumarate + AMP (R01083, EC 4.3.2.2). Catalysed by adenylosuccinate lyase: CPTC_01083.
Step 3: AMP => ADP. ATP + AMP <=> 2 ADP (R00127, EC 2.7.4.3). Catalysed by adenylate kinase: CPTC_00274.
Step 4: ADP => ATP. ATP + NDP <=> ADP + Nucleoside triphosphate (R00331, EC 2.7.4.6). Catalysed by nucleoside-diphosphate kinase: CPTC_02184.

C1-unit interconversion, prokaryotes (module M00140, complete in this genome)
Step 1: Tetrahydrofolate => 5,10-Methylenetetrahydrofolate. 5,10-Methylenetetrahydrofolate + Glycine + H2O <=> Tetrahydrofolate + L-Serine (R00945, EC 2.1.2.1). Catalysed by glycine hydroxymethyltransferase: CPTC_01274.
Step 2: 5,10-Methylenetetrahydrofolate <=> 5,10-Methenyltetrahydrofolate. 5,10-Methylenetetrahydrofolate + NADP+ <=> 5,10-Methenyltetrahydrofolate + NADPH (R01220, EC 1.5.1.5). Catalysed by methylenetetrahydrofolate dehydrogenase (NADP+) / methenyltetrahydrofolate cyclohydrolase: CPTC_00203.
Step 3: 5,10-Methenyltetrahydrofolate <=> 10-Formyltetrahydrofolate. 5,10-Methenyltetrahydrofolate + H2O <=> 10-Formyltetrahydrofolate + H+ (R01655, EC 3.5.4.9). Catalysed by methylenetetrahydrofolate dehydrogenase (NADP+) / methenyltetrahydrofolate cyclohydrolase: CPTC_00203.
Step 4: 10-Formyltetrahydrofolate => Tetrahydrofolate. Tetrahydrofolate + Formate + ATP <=> ADP + Orthophosphate + 10-Formyltetrahydrofolate (R00943, EC 6.3.4.3). Catalysed by formate--tetrahydrofolate ligase: CPTC_01604.

Lipoic acid biosynthesis, plants and bacteria, octanoyl-ACP => dihydrolipoyl-E2/H (module M00881, complete in this genome)
Step 1: Octanoyl-[acp] => [Lipoyl-carrier protein E2]-N6-octanoyl-L-lysine. Octanoyl-[acp] + Lipoyl-carrier protein E2 <=> [Lipoyl-carrier protein E2]-N6-octanoyl-L-lysine + Acyl-carrier protein (R12427, EC 2.3.1.181). Catalysed by lipoyl(octanoyl) transferase: CPTC_02023.
Step 2: [Lipoyl-carrier protein E2]-N6-octanoyl-L-lysine => Enzyme N6-(dihydrolipoyl)lysine. [Lipoyl-carrier protein E2]-N6-octanoyl-L-lysine + [Fe-S] cluster scaffold protein carrying a [4Fe-4S]2+ cluster + 2 S-Adenosyl-L-methionine + 2 Reduced [2Fe-2S] ferredoxin + 8 H+ <=> Enzyme N6-(dihydrolipoyl)lysine + [Fe-S] cluster scaffold protein + 2 Hydrogen sulfide + 4 Fe2+ + 2 L-Methionine + 2 5'-Deoxyadenosine + 2 Oxidized [2Fe-2S] ferredoxin (R12423, EC 2.8.1.8). Catalysed by lipoyl synthase: CPTC_02024.
Step 3: From the substrate of step 1: Octanoyl-[acp] => [Glycine cleavage system H]-N6-octanoyl-L-lysine. Octanoyl-[acp] + Glycine cleavage system H <=> [Glycine cleavage system H]-N6-octanoyl-L-lysine + Acyl-carrier protein (R12428, EC 2.3.1.181). Catalysed by lipoyl(octanoyl) transferase: CPTC_02023.
Step 4: [Glycine cleavage system H]-N6-octanoyl-L-lysine => Dihydrolipoylprotein. [Glycine cleavage system H]-N6-octanoyl-L-lysine + [Fe-S] cluster scaffold protein carrying a [4Fe-4S]2+ cluster + 2 S-Adenosyl-L-methionine + 2 Reduced [2Fe-2S] ferredoxin + 8 H+ <=> Dihydrolipoylprotein + [Fe-S] cluster scaffold protein + 2 Hydrogen sulfide + 4 Fe2+ + 2 L-Methionine + 2 5'-Deoxyadenosine + 2 Oxidized [2Fe-2S] ferredoxin (R12424, EC 2.8.1.8). Catalysed by lipoyl synthase: CPTC_02024.

Cobalamin biosynthesis, aerobic, uroporphyrinogen III => precorrin 2 => cobyrinate a,c-diamide (module M00925, partly present)
Step 1: Uroporphyrinogen III => Precorrin 2. 2 S-Adenosyl-L-methionine + Uroporphyrinogen III <=> 2 S-Adenosyl-L-homocysteine + Precorrin 2 (R03194, EC 2.1.1.107). Catalysed by uroporphyrin-III C-methyltransferase: CPTC_01858; uroporphyrinogen III methyltransferase / synthase: CPTC_00389.
Step 2: Precorrin 2 => Precorrin 3A. S-Adenosyl-L-methionine + Precorrin 2 <=> S-Adenosyl-L-homocysteine + Precorrin 3A + H+ (R03948, EC 2.1.1.130). Catalysed by precorrin-2 C20-methyltransferase / precorrin-3B C17-methyltransferase: CPTC_01583.
Step 3: Precorrin 3A => Precorrin 3B. Precorrin 3A + Oxygen + NADH + H+ <=> Precorrin 3B + NAD+ + H2O (R05217, EC 1.14.13.83). Catalysed by precorrin-3B synthase: CPTC_01581.
Step 4: Precorrin 3B => Precorrin 4. S-Adenosyl-L-methionine + Precorrin 3B <=> S-Adenosyl-L-homocysteine + Precorrin 4 (R05180, EC 2.1.1.131). Catalysed by precorrin-2 C20-methyltransferase / precorrin-3B C17-methyltransferase: CPTC_01583.
Step 5: Precorrin 4 => Precorrin 5. S-Adenosyl-L-methionine + Precorrin 4 <=> S-Adenosyl-L-homocysteine + Precorrin 5 (R05181, EC 2.1.1.133). Catalysed by precorrin-4/cobalt-precorrin-4 C11-methyltransferase: CPTC_01585.
Step 6: Precorrin 5 => Precorrin 6X. Precorrin 6X + Acetate + S-Adenosyl-L-homocysteine <=> Precorrin 5 + S-Adenosyl-L-methionine + H2O (R05219, EC 2.1.1.152). Catalysed by precorrin-6A synthase: CPTC_01171.
Step 7: Precorrin 6X => Precorrin 6Y. Precorrin 6Y + NADP+ <=> Precorrin 6X + NADPH + H+ (R05150, EC 1.3.1.54). Catalysed by precorrin-6A/cobalt-precorrin-6A reductase: CPTC_01584.
Step 8: Precorrin 6Y => Precorrin 8X. 2 S-Adenosyl-L-methionine + Precorrin 6Y <=> 2 S-Adenosyl-L-homocysteine + Precorrin 8X + CO2 (R05149, EC 2.1.1.132). Catalysed by precorrin-6B C5,15-methyltransferase / cobalt-precorrin-6B C5,C15-methyltransferase: CPTC_01586.
Step 9: Precorrin 8X <=> Hydrogenobyrinate (R05177, EC 5.4.99.61). Catalysed by precorrin-8X/cobalt-precorrin-8 methylmutase: CPTC_01582.
Step 10: Hydrogenobyrinate => Hydrogenobyrinate a,c diamide. Hydrogenobyrinate + 2 L-Glutamine + 2 ATP + 2 H2O <=> Hydrogenobyrinate a,c diamide + 2 Orthophosphate + 2 L-Glutamate + 2 ADP (R05224, EC 6.3.5.9). Catalysed by cobyrinic acid a,c-diamide synthase: CPTC_01862.
Step 11: Hydrogenobyrinate a,c diamide => Cob(II)yrinate a,c diamide. Hydrogenobyrinate a,c diamide + Cobalt ion + ATP + H2O <=> Cob(II)yrinate a,c diamide + Orthophosphate + ADP + H+ (R05227, EC 6.6.1.2). Catalysed by cobaltochelatase CobN: CPTC_01580.

Heme biosynthesis, plants and bacteria, glutamate => heme (module M00121, partly present)
Step 1: L-Glutamate => L-Glutamyl-tRNA(Glu). tRNA(Glu) + L-Glutamate + ATP <=> L-Glutamyl-tRNA(Glu) + Diphosphate + AMP (R05578, EC 6.1.1.17). Catalysed by glutamyl-tRNA synthetase: CPTC_00530, CPTC_01458.
Step 2: L-Glutamyl-tRNA(Glu) => (S)-4-Amino-5-oxopentanoate. Reaction R04109 (CPTC_00391), as in step 1 of module M00926.
Step 3: (S)-4-Amino-5-oxopentanoate => 5-Aminolevulinate. Reaction R02272 (CPTC_00382), as in step 2 of module M00926.
Step 4: 5-Aminolevulinate => Porphobilinogen. Reaction R00036 (CPTC_00388), as in step 3 of module M00926.
Step 5: Porphobilinogen => Hydroxymethylbilane. Reaction R00084 (CPTC_00390), as in step 4 of module M00926.
Step 6: Hydroxymethylbilane => Uroporphyrinogen III. Reaction R03165 (CPTC_00389), as in step 5 of module M00926.
Step 7: Uroporphyrinogen III => Coproporphyrinogen III. Reaction R03197 (CPTC_00385), as in step 6 of module M00926.
Step 8: Coproporphyrinogen III => Protoporphyrinogen IX. Reaction R03220 or R06895. No gene is listed for this step.
Step 9: Protoporphyrinogen IX => Protoporphyrin. Protoporphyrinogen IX + 3 Oxygen <=> Protoporphyrin + 3 Hydrogen peroxide (R03222, EC 1.3.3.4). Catalysed by protoporphyrinogen/coproporphyrinogen III oxidase: CPTC_00384.
Step 10: Protoporphyrin => Heme. Protoporphyrin + Fe2+ <=> Heme + 2 H+ (R00310, EC 4.98.1.1). Catalysed by protoporphyrin/coproporphyrin ferrochelatase: CPTC_01638.

Riboflavin biosynthesis, plants and bacteria, GTP => riboflavin/FMN/FAD (module M00125, partly present)
Step 1: GTP => 2,5-Diamino-6-(5-phospho-D-ribosylamino)pyrimidin-4(3H)-one. GTP + 4 H2O <=> Formate + 2,5-Diamino-6-(5-phospho-D-ribosylamino)pyrimidin-4(3H)-one + 2 Orthophosphate (R00425, EC 3.5.4.25). Catalysed by 3,4-dihydroxy 2-butanone 4-phosphate synthase / GTP cyclohydrolase II: CPTC_01678.
Step 2: 2,5-Diamino-6-(5-phospho-D-ribosylamino)pyrimidin-4(3H)-one => 5-Amino-6-(5'-phosphoribosylamino)uracil. 2,5-Diamino-6-(5-phospho-D-ribosylamino)pyrimidin-4(3H)-one + H2O <=> 5-Amino-6-(5'-phosphoribosylamino)uracil + Ammonia (R03459, EC 3.5.4.26). Catalysed by diaminohydroxyphosphoribosylaminopyrimidine deaminase / 5-amino-6-(5-phosphoribosylamino)uracil reductase: CPTC_01680.
Step 3: 5-Amino-6-(5'-phosphoribosylamino)uracil => 5-Amino-6-(5'-phospho-D-ribitylamino)uracil. 5-Amino-6-(5'-phospho-D-ribitylamino)uracil + NADP+ <=> 5-Amino-6-(5'-phosphoribosylamino)uracil + NADPH + H+ (R03458, EC 1.1.1.193). Catalysed by diaminohydroxyphosphoribosylaminopyrimidine deaminase / 5-amino-6-(5-phosphoribosylamino)uracil reductase: CPTC_01680.
Step 4: 5-Amino-6-(5'-phospho-D-ribitylamino)uracil => 5-Amino-6-(1-D-ribitylamino)uracil. Reaction R07280. No gene is listed for this step.
Step 5: New starting compound: D-Ribulose 5-phosphate => L-3,4-Dihydroxybutan-2-one 4-phosphate. D-Ribulose 5-phosphate <=> L-3,4-Dihydroxybutan-2-one 4-phosphate + Formate (R07281, EC 4.1.99.12). Catalysed by 3,4-dihydroxy 2-butanone 4-phosphate synthase / GTP cyclohydrolase II: CPTC_01678.
Step 6: 5-Amino-6-(1-D-ribitylamino)uracil + L-3,4-Dihydroxybutan-2-one 4-phosphate => 6,7-Dimethyl-8-(D-ribityl)lumazine. 5-Amino-6-(1-D-ribitylamino)uracil + L-3,4-Dihydroxybutan-2-one 4-phosphate <=> 6,7-Dimethyl-8-(D-ribityl)lumazine + 2 H2O + Orthophosphate (R04457, EC 2.5.1.78). Catalysed by 6,7-dimethyl-8-ribityllumazine synthase: CPTC_01677.
Step 7: 6,7-Dimethyl-8-(D-ribityl)lumazine => Riboflavin. 2 6,7-Dimethyl-8-(D-ribityl)lumazine <=> Riboflavin + 5-Amino-6-(1-D-ribitylamino)uracil (R00066, EC 2.5.1.9). Catalysed by riboflavin synthase: CPTC_01679.
Step 8: Riboflavin => FMN. ATP + Riboflavin <=> ADP + FMN (R00549, EC 2.7.1.26). Catalysed by riboflavin kinase / FMN adenylyltransferase: CPTC_01844.
Step 9: FMN => FAD. ATP + FMN <=> Diphosphate + FAD (R00161, EC 2.7.7.2). Catalysed by riboflavin kinase / FMN adenylyltransferase: CPTC_01844.

Menaquinone biosynthesis, chorismate (+ polyprenyl-PP) => menaquinol (module M00116, partly present)
Step 1: Chorismate <=> Isochorismate. Reaction R01717. No gene is listed for this step.
Step 2: Isochorismate => 2-Succinyl-5-enolpyruvyl-6-hydroxy-3-cyclohexene-1-carboxylate. Isochorismate + 2-Oxoglutarate <=> 2-Succinyl-5-enolpyruvyl-6-hydroxy-3-cyclohexene-1-carboxylate + CO2 (R08165, EC 2.2.1.9). Catalysed by 2-succinyl-5-enolpyruvyl-6-hydroxy-3-cyclohexene-1-carboxylate synthase: CPTC_00365.
Step 3: 2-Succinyl-5-enolpyruvyl-6-hydroxy-3-cyclohexene-1-carboxylate => (1R,6R)-6-Hydroxy-2-succinylcyclohexa-2,4-diene-1-carboxylate. Reaction R08166. No gene is listed for this step.
Step 4: (1R,6R)-6-Hydroxy-2-succinylcyclohexa-2,4-diene-1-carboxylate => 2-Succinylbenzoate. 2-Succinylbenzoate + H2O <=> (1R,6R)-6-Hydroxy-2-succinylcyclohexa-2,4-diene-1-carboxylate (R04031, EC 4.2.1.113). Catalysed by o-succinylbenzoate synthase: CPTC_00366.
Step 5: 2-Succinylbenzoate => 2-Succinylbenzoyl-CoA. ATP + 2-Succinylbenzoate + CoA <=> AMP + Diphosphate + 2-Succinylbenzoyl-CoA (R04030, EC 6.2.1.26). Catalysed by o-succinylbenzoate---CoA ligase: CPTC_00369.
Step 6: 2-Succinylbenzoyl-CoA => 1,4-Dihydroxy-2-naphthoyl-CoA. 2-Succinylbenzoyl-CoA <=> 1,4-Dihydroxy-2-naphthoyl-CoA + H2O (R07263, EC 4.1.3.36). Catalysed by naphthoate synthase: CPTC_00368.
Step 7: 1,4-Dihydroxy-2-naphthoyl-CoA => 1,4-Dihydroxy-2-naphthoate. 1,4-Dihydroxy-2-naphthoyl-CoA + H2O <=> 1,4-Dihydroxy-2-naphthoate + CoA (R07262, EC 3.1.2.28). Catalysed by 1,4-dihydroxy-2-naphthoyl-CoA hydrolase: CPTC_01567.
Step 8: 1,4-Dihydroxy-2-naphthoate + all-trans-Polyprenyl diphosphate => Demethylmenaquinol. all-trans-Polyprenyl diphosphate + 1,4-Dihydroxy-2-naphthoate <=> Demethylmenaquinol + Diphosphate + CO2 (R10757, EC 2.5.1.74). Catalysed by 1,4-dihydroxy-2-naphthoate polyprenyltransferase: CPTC_00370.
Step 9: Demethylmenaquinol => Menaquinol. Demethylmenaquinol + S-Adenosyl-L-methionine <=> Menaquinol + S-Adenosyl-L-homocysteine (R09736, EC 2.1.1.163). Catalysed by demethylmenaquinone methyltransferase / 2-methoxy-6-polyprenyl-1,4-benzoquinol methylase: CPTC_00362.

Tetrahydrofolate biosynthesis, mediated by ribA and trpF, GTP => THF (module M00840, partly present)
Step 1: GTP => 2,5-Diamino-6-(5-phospho-D-ribosylamino)pyrimidin-4(3H)-one. Reaction R00425 (CPTC_01678), as in step 1 of module M00125.
Step 2: 2,5-Diamino-6-(5-phospho-D-ribosylamino)pyrimidin-4(3H)-one => Dihydroneopterin phosphate. Reaction R11072. No gene is listed for this step.
Step 3: Dihydroneopterin phosphate => 7,8-Dihydroneopterin. Reaction R04621. No gene is listed for this step.
Step 4: 7,8-Dihydroneopterin => 6-(Hydroxymethyl)-7,8-dihydropterin. 7,8-Dihydroneopterin <=> Glycolaldehyde + 6-(Hydroxymethyl)-7,8-dihydropterin (R03504, EC 4.1.2.25). Catalysed by 7,8-dihydroneopterin aldolase/epimerase/oxygenase: CPTC_01028.
Step 5: 6-(Hydroxymethyl)-7,8-dihydropterin => 6-Hydroxymethyl-7,8-dihydropterin diphosphate. ATP + 6-(Hydroxymethyl)-7,8-dihydropterin <=> AMP + 6-Hydroxymethyl-7,8-dihydropterin diphosphate (R03503, EC 2.7.6.3). Catalysed by 2-amino-4-hydroxy-6-hydroxymethyldihydropteridine diphosphokinase: CPTC_01029.
Step 6: From the product of step 4: 6-(Hydroxymethyl)-7,8-dihydropterin => Dihydropteroate. 6-(Hydroxymethyl)-7,8-dihydropterin + 4-Aminobenzoate <=> Dihydropteroate + H2O (R03066, EC 2.5.1.15). Catalysed by dihydropteroate synthase: CPTC_01027, CPTC_01326.
Step 7: From the product of step 5: 6-Hydroxymethyl-7,8-dihydropterin diphosphate => Dihydropteroate. 6-Hydroxymethyl-7,8-dihydropterin diphosphate + 4-Aminobenzoate <=> Diphosphate + Dihydropteroate (R03067, EC 2.5.1.15). Catalysed by dihydropteroate synthase: CPTC_01027, CPTC_01326.
Step 8: Dihydropteroate => Dihydrofolate. ATP + Dihydropteroate + L-Glutamate <=> ADP + Orthophosphate + Dihydrofolate (R02237, EC 6.3.2.12, 6.3.2.17). Catalysed by dihydrofolate synthase / folylpolyglutamate synthase: CPTC_02187.
Step 9: Dihydrofolate <=> Tetrahydrofolate. Tetrahydrofolate + NAD+ <=> Dihydrofolate + NADH + H+ (R00936, EC 1.5.1.3). Catalysed by dihydrofolate reductase: CPTC_01173. Alternatively: Tetrahydrofolate + NADP+ <=> Dihydrofolate + NADPH + H+ (R00939, EC 1.5.1.3). Catalysed by dihydrofolate reductase: CPTC_01173.

De novo pyrimidine biosynthesis, glutamine (+ PRPP) => UMP (module M00051, partly present)
Step 1: L-Glutamine => Carbamoyl phosphate. 2 ATP + L-Glutamine + HCO3- + H2O <=> 2 ADP + Orthophosphate + L-Glutamate + Carbamoyl phosphate (R00575, EC 6.3.5.5). Catalysed by carbamoyl-phosphate synthase large subunit: CPTC_01693; carbamoyl-phosphate synthase small subunit: CPTC_01694.
Step 2: Carbamoyl phosphate => N-Carbamoyl-L-aspartate. Carbamoyl phosphate + L-Aspartate <=> Orthophosphate + N-Carbamoyl-L-aspartate (R01397, EC 2.1.3.2). Catalysed by aspartate carbamoyltransferase catalytic subunit: CPTC_01696.
Step 3: N-Carbamoyl-L-aspartate => (S)-Dihydroorotate. (S)-Dihydroorotate + H2O <=> N-Carbamoyl-L-aspartate (R01993, EC 3.5.2.3). Catalysed by dihydroorotase: CPTC_01695.
Step 4: (S)-Dihydroorotate => Orotate. (S)-Dihydroorotate + Quinone <=> Orotate + Hydroquinone (R01868, EC 1.3.5.2). Catalysed by dihydroorotate dehydrogenase: CPTC_01617.
Step 5: Orotate + 5-Phospho-alpha-D-ribose 1-diphosphate => Orotidine 5'-phosphate. Orotidine 5'-phosphate + Diphosphate <=> Orotate + 5-Phospho-alpha-D-ribose 1-diphosphate (R01870, EC 2.4.2.10). Catalysed by orotate phosphoribosyltransferase: CPTC_00951.
Step 6: Orotidine 5'-phosphate => UMP. Orotidine 5'-phosphate <=> UMP + CO2 (R00965, EC 4.1.1.23). Catalysed by orotidine-5'-phosphate decarboxylase: CPTC_01692.

Pyrimidine ribonucleotide biosynthesis, UMP => UDP/UTP,CDP/CTP (module M00052, partly present)
Step 1: UMP <=> UDP. ATP + UMP <=> ADP + UDP (R00158, EC 2.7.4.22). Catalysed by uridylate kinase: CPTC_01885.
Step 2: UDP <=> UTP. ATP + UDP <=> ADP + UTP (R00156, EC 2.7.4.6). Catalysed by nucleoside-diphosphate kinase: CPTC_02184.
Step 3: UTP => CTP. Reaction R00571 or R00573. No gene is listed for this step.
Step 4: CTP <=> CDP. ATP + CDP <=> ADP + CTP (R00570, EC 2.7.4.6). Catalysed by nucleoside-diphosphate kinase: CPTC_02184.

Pantothenate biosynthesis, valine/L-aspartate => pantothenate (module M00119, partly present)
Step 1: L-Valine <=> 3-Methyl-2-oxobutanoic acid. L-Valine + 2-Oxoglutarate <=> 3-Methyl-2-oxobutanoic acid + L-Glutamate (R01214, EC 2.6.1.42). Catalysed by branched-chain amino acid aminotransferase: CPTC_02015.
Step 2: 3-Methyl-2-oxobutanoic acid => 2-Dehydropantoate. Reaction R01226. No gene is listed for this step.
Step 3: 2-Dehydropantoate => (R)-Pantoate. (R)-Pantoate + NADP+ <=> 2-Dehydropantoate + NADPH + H+ (R02472, EC 1.1.1.169). Catalysed by 2-dehydropantoate 2-reductase: CPTC_01298.
Step 4: New starting compound: L-Aspartate => beta-Alanine. Reaction R00489. No gene is listed for this step.
Step 5: (R)-Pantoate + beta-Alanine => Pantothenate. ATP + (R)-Pantoate + beta-Alanine <=> AMP + Diphosphate + Pantothenate (R02473, EC 6.3.2.1). Catalysed by pantoate--beta-alanine ligase: CPTC_01033.

Further reactions
  Cobalt-sirohydrochlorin => Cobalt-factor III. Cobalt-sirohydrochlorin + S-Adenosyl-L-methionine <=> Cobalt-factor III + S-Adenosyl-L-homocysteine (R05808, EC 2.1.1.151). Catalysed by precorrin-2 C20-methyltransferase / precorrin-3B C17-methyltransferase: CPTC_01583.
  Cobalt-precorrin 4 => Cobalt-precorrin 5A. Cobalt-precorrin 4 + S-Adenosyl-L-methionine <=> Cobalt-precorrin 5A + S-Adenosyl-L-homocysteine (R05810, EC 2.1.1.271). Catalysed by precorrin-4/cobalt-precorrin-4 C11-methyltransferase: CPTC_01585.
  Cobalt-precorrin 6 => Cobalt-dihydro-precorrin 6. Cobalt-precorrin 6 + NADH + H+ <=> Cobalt-dihydro-precorrin 6 + NAD+ (R05812, EC 1.3.1.106). Catalysed by precorrin-6A/cobalt-precorrin-6A reductase: CPTC_01584.
  Cobalt-dihydro-precorrin 6 => Cobalt-precorrin 7. Cobalt-dihydro-precorrin 6 + S-Adenosyl-L-methionine <=> Cobalt-precorrin 7 + S-Adenosyl-L-homocysteine + CO2 (R07774, EC 2.1.1.196). Catalysed by precorrin-6B C5,15-methyltransferase / cobalt-precorrin-6B C5,C15-methyltransferase: CPTC_01586.
  Cobalt-precorrin 7 => Cobalt-precorrin 8. Cobalt-precorrin 7 + S-Adenosyl-L-methionine <=> Cobalt-precorrin 8 + S-Adenosyl-L-homocysteine (R07775, EC 2.1.1.289). Catalysed by precorrin-6B C5,15-methyltransferase / cobalt-precorrin-6B C5,C15-methyltransferase: CPTC_01586.
  Cobalt-precorrin 8 <=> Cobyrinate (R05814, EC 5.4.99.60). Catalysed by precorrin-8X/cobalt-precorrin-8 methylmutase: CPTC_01582.
  Cobyrinate => Cob(II)yrinate a,c diamide. Cobyrinate + 2 L-Glutamine + 2 ATP + 2 H2O <=> Cob(II)yrinate a,c diamide + 2 L-Glutamate + 2 ADP + 2 Orthophosphate (R05815, EC 6.3.5.11). Catalysed by cobyrinic acid a,c-diamide synthase: CPTC_01862.
  Thiamin monophosphate => Thiamin diphosphate. ATP + Thiamin monophosphate <=> ADP + Thiamin diphosphate (R00617, EC 2.7.4.16). Catalysed by thiamine-monophosphate kinase: CPTC_01473.
  2-Methoxy-6-all-trans-polyprenyl-1,4-benzoquinol => 5-Methoxy-2-methyl-3-(all-trans-polyprenyl)benzene-1,4-diol. S-Adenosyl-L-methionine + 2-Methoxy-6-all-trans-polyprenyl-1,4-benzoquinol <=> S-Adenosyl-L-homocysteine + 5-Methoxy-2-methyl-3-(all-trans-polyprenyl)benzene-1,4-diol (R09737, EC 2.1.1.201). Catalysed by demethylmenaquinone methyltransferase / 2-methoxy-6-polyprenyl-1,4-benzoquinol methylase: CPTC_00362.
  Nicotinate D-ribonucleotide => Deamino-NAD+. ATP + Nicotinate D-ribonucleotide <=> Diphosphate + Deamino-NAD+ (R03005, EC 2.7.7.18). Catalysed by nicotinate-nucleotide adenylyltransferase: CPTC_02172.
  Deamino-NAD+ => NAD+. ATP + Deamino-NAD+ + Ammonia <=> AMP + Diphosphate + NAD+ (R00189, EC 6.3.1.5). Catalysed by NAD+ synthase: CPTC_00033.
  D-Fructose 6-phosphate => D-Mannose 6-phosphate. D-Mannose 6-phosphate <=> D-Fructose 6-phosphate (R00772, EC 5.3.1.8). Catalysed by mannose-6-phosphate isomerase: CPTC_00135.
  D-Mannose 1-phosphate => GDP-mannose. GTP + D-Mannose 1-phosphate <=> Diphosphate + GDP-mannose (R00885, EC 2.7.7.13). Catalysed by mannose-1-phosphate guanylyltransferase: CPTC_00142.
  D-Glucose 1-phosphate => UDP-glucose. UTP + D-Glucose 1-phosphate <=> Diphosphate + UDP-glucose (R00289, EC 2.7.7.9). Catalysed by UTP--glucose-1-phosphate uridylyltransferase: CPTC_01209.
  UDP-glucose => UDP-glucuronate. UDP-glucose + H2O + 2 NAD+ <=> UDP-glucuronate + 2 NADH + 2 H+ (R00286, EC 1.1.1.22). Catalysed by UDPglucose 6-dehydrogenase: CPTC_00874.
  2-Oxo-3-hydroxy-4-phosphobutanoate <=> O-Phospho-4-hydroxy-L-threonine. O-Phospho-4-hydroxy-L-threonine + 2-Oxoglutarate <=> 2-Oxo-3-hydroxy-4-phosphobutanoate + L-Glutamate (R05085, EC 2.6.1.52). Catalysed by phosphoserine aminotransferase: CPTC_01143.
  Pimelate => Pimeloyl-CoA. ATP + Pimelate + CoA <=> AMP + Diphosphate + Pimeloyl-CoA (R03209, EC 6.2.1.14). Catalysed by 6-carboxyhexanoate--CoA ligase: CPTC_01746.
  Adenylated molybdopterin => Molybdoenzyme molybdenum cofactor. Adenylated molybdopterin + Molybdate <=> Molybdoenzyme molybdenum cofactor + AMP + H2O (R09735, EC 2.10.1.1). Catalysed by molybdopterin molybdotransferase: CPTC_01210.
  8-Amino-7-(carboxyamino)nonanoate => Dethiobiotin. 8-Amino-7-(carboxyamino)nonanoate + ATP <=> Dethiobiotin + ADP + Orthophosphate (R12934, EC 6.3.3.3). Catalysed by dethiobiotin synthetase: CPTC_01529, CPTC_01533.
  Fe-coproporphyrin III => Heme. Fe-coproporphyrin III + 2 S-Adenosyl-L-methionine <=> Heme + 2 CO2 + 2 5'-Deoxyadenosine + 2 L-Methionine (R12002, EC 1.3.98.6). Catalysed by AdoMet-dependent heme synthase: CPTC_01492.
  D-Ribose 5-phosphate + D-Glyceraldehyde 3-phosphate + L-Glutamine => Pyridoxal phosphate. D-Ribose 5-phosphate + D-Glyceraldehyde 3-phosphate + L-Glutamine <=> Pyridoxal phosphate + L-Glutamate + 3 H2O + Orthophosphate (R10089, EC 4.3.3.6). Catalysed by pyridoxal 5'-phosphate synthase pdxS subunit: CPTC_00537; pyridoxal 5'-phosphate synthase pdxT subunit: CPTC_00536.
  Chorismate => 4-Amino-4-deoxychorismate. Chorismate + L-Glutamine <=> 4-Amino-4-deoxychorismate + L-Glutamate (R01716, EC 2.6.1.85). Catalysed by para-aminobenzoate synthetase: CPTC_02192.
  4-Amino-4-deoxychorismate => 4-Aminobenzoate. 4-Amino-4-deoxychorismate <=> 4-Aminobenzoate + Pyruvate (R05553, EC 4.1.3.38). Catalysed by 4-amino-4-deoxychorismate lyase: CPTC_01100.
  Heme => Heme O. Heme + H2O + trans,trans-Farnesyl diphosphate <=> Heme O + Diphosphate (R07411, EC 2.5.1.141). Catalysed by heme o synthase: CPTC_01661.
  Heme O => Heme A. Heme O + H2O + 2 Acceptor <=> Heme A + 2 Reduced acceptor (R07412, EC 1.17.99.9). Catalysed by heme a synthase: CPTC_01660.
  GTP => 7,8-Dihydroneopterin 3'-triphosphate. GTP + H2O <=> 7,8-Dihydroneopterin 3'-triphosphate + Formate (R00424, EC 3.5.4.16). Catalysed by GTP cyclohydrolase IA: CPTC_01026.
  NAD+ => NADP+. ATP + NAD+ <=> ADP + NADP+ (R00104, EC 2.7.1.23). Catalysed by NAD+ kinase: CPTC_01521.
  Dihydrofolate <=> Folate. Dihydrofolate + NAD+ <=> Folate + NADH + H+ (R02235, EC 1.5.1.3). Catalysed by dihydrofolate reductase: CPTC_01173.
  Folate => Tetrahydrofolate. Tetrahydrofolate + 2 NAD+ <=> Folate + 2 NADH + 2 H+ (R00937, EC 1.5.1.3). Catalysed by dihydrofolate reductase: CPTC_01173.
  Tetrahydrofolate <=> THF-L-glutamate. ATP + Tetrahydrofolate + L-Glutamate <=> ADP + Orthophosphate + THF-L-glutamate (R00942, EC 6.3.2.17). Catalysed by dihydrofolate synthase / folylpolyglutamate synthase: CPTC_02187.
  Folate => Tetrahydrofolate. Tetrahydrofolate + 2 NADP+ <=> Folate + 2 NADPH + 2 H+ (R00940, EC 1.5.1.3). Catalysed by dihydrofolate reductase: CPTC_01173.
  Dihydrofolate <=> Folate. Dihydrofolate + NADP+ <=> Folate + NADPH + H+ (R02236, EC 1.5.1.3). Catalysed by dihydrofolate reductase: CPTC_01173.
  Enzyme N6-(dihydrolipoyl)lysine <=> Enzyme N6-(lipoyl)lysine. Enzyme N6-(dihydrolipoyl)lysine + NAD+ <=> Enzyme N6-(lipoyl)lysine + NADH + H+ (R07618, EC 1.8.1.4). Catalysed by dihydrolipoyl dehydrogenase: CPTC_00423.
  Pyridoxal <=> Pyridoxal phosphate. ATP + Pyridoxal <=> ADP + Pyridoxal phosphate (R00174, EC 2.7.1.35). Catalysed by pyridoxine kinase: CPTC_02114.
  L-Methionine => S-Adenosyl-L-methionine. Orthophosphate + Diphosphate + S-Adenosyl-L-methionine <=> ATP + L-Methionine + H2O (R00177, EC 2.5.1.6). Catalysed by S-adenosylmethionine synthetase: CPTC_01686.
  Nicotinamide => Nicotinate. Nicotinamide + H2O <=> Nicotinate + Ammonia (R01268, EC 3.5.1.19). Catalysed by nicotinamidase/pyrazinamidase: CPTC_02236.
  Nicotinate => Nicotinate D-ribonucleotide. Nicotinate D-ribonucleotide + Diphosphate + ADP + Orthophosphate <=> Nicotinate + 5-Phospho-alpha-D-ribose 1-diphosphate + ATP + H2O + H+ (R01724, EC 6.3.4.21). Catalysed by nicotinate phosphoribosyltransferase: CPTC_00017.
  Cob(I)alamin => Cobamide coenzyme. ATP + Cob(I)alamin <=> Triphosphate + Cobamide coenzyme (R01492, EC 2.5.1.17). Catalysed by cob(I)alamin adenosyltransferase: CPTC_01124; cob(I)alamin adenosyltransferase: CPTC_01863.
  Pyridoxine <=> Pyridoxine phosphate. ATP + Pyridoxine <=> ADP + Pyridoxine phosphate (R01909, EC 2.7.1.35). Catalysed by pyridoxine kinase: CPTC_02114.
  L-Cysteine => [Enzyme]-S-sulfanylcysteine. [Enzyme]-cysteine + L-Cysteine <=> [Enzyme]-S-sulfanylcysteine + L-Alanine (R07460, EC 2.8.1.7). Catalysed by cysteine desulfurase: CPTC_01410.
  7,8-Dihydrobiopterin => Tetrahydrobiopterin. Tetrahydrobiopterin + NADP+ <=> 7,8-Dihydrobiopterin + NADPH + H+ (R11765, EC 1.5.1.3). Catalysed by dihydrofolate reductase: CPTC_01173.
  THF-polyglutamate <=> THF-polyglutamate. ATP + THF-polyglutamate(n) + L-Glutamate <=> ADP + Orthophosphate + THF-polyglutamate(n+1) (R04241, EC 6.3.2.17). Catalysed by dihydrofolate synthase / folylpolyglutamate synthase: CPTC_02187.

Modules complete in this genome
  Adenine ribonucleotide biosynthesis, IMP => ADP,ATP (M00049)
  C1-unit interconversion, prokaryotes (M00140)
  Coenzyme A biosynthesis, pantothenate => CoA (M00120)
  Cobalamin biosynthesis, cobyrinate a,c-diamide => cobalamin (M00122)
  Biotin biosynthesis, pimeloyl-ACP/CoA => biotin (M00123)
  Biotin biosynthesis, BioW pathway, pimelate => pimeloyl-CoA => biotin (M00577)
  Lipoic acid biosynthesis, plants and bacteria, octanoyl-ACP => dihydrolipoyl-E2/H (M00881)
  Heme biosynthesis, bacteria, glutamyl-tRNA => coproporphyrin III => heme (M00926)
  Pyridoxal phosphate biosynthesis, R5P + glyceraldehyde-3P + glutamine => pyridoxal-P (M00916)
